Reactions with no subsystem in Escherichia coli (genome 562.60468) (part 2 of 4)
Subsystem of BiGGr 562_60468, a genome-scale metabolic model of Escherichia coli (genome 562.60468). It holds 580 reactions and 266 genes.

145. Enoyl-[acyl-carrier-protein] reductase (NADPH) (n-C18:0)
   hydron + NADPH(4-) + Trans-octadec-2-enoyl-[acyl-carrier protein] → NADP(3-) + Octadecanoyl-ACP (n-C18:0ACP)  (cytosol)
   Genes: EJMNANGC_01258

146. 3-oxoacyl-[acyl-carrier-protein] reductase (n-C16:0)
   3-Oxohexadecanoyl-[acyl-carrier protein] + hydron + NADPH(4-) ⇌ R-3-hydroxypalmitoyl-[acyl-carrier protein] + NADP(3-)  (cytosol)
   Genes: EJMNANGC_00993

147. 3-hydroxyacyl-[acyl-carrier-protein] dehydratase (n-C16:0)
   R-3-hydroxypalmitoyl-[acyl-carrier protein] → H2O + Trans-Hexadec-2-enoyl-[acyl-carrier protein]  (cytosol)
   Genes: EJMNANGC_00854 or EJMNANGC_00178

148. Enoyl-[acyl-carrier-protein] reductase (NADPH) (n-C16:0)
   hydron + NADPH(4-) + Trans-Hexadec-2-enoyl-[acyl-carrier protein] → NADP(3-) + Palmitoyl-ACP (n-C16:0ACP)  (cytosol)
   Genes: EJMNANGC_01258

149. 3-oxoacyl-[acyl-carrier-protein] synthase (n-C18:0)
   hydron + Malonyl-[acyl-carrier protein] + Palmitoyl-ACP (n-C16:0ACP) → 3-Oxooctadecanoyl-[acyl-carrier protein] + Acyl carrier protein + CO2  (cytosol)
   Genes: EJMNANGC_00995 or EJMNANGC_02299

150. 3-oxoacyl-[acyl-carrier-protein] reductase (n-C18:0)
   3-Oxooctadecanoyl-[acyl-carrier protein] + hydron + NADPH(4-) ⇌ (R)-3-Hydroxyoctadecanoyl-[acyl-carrier protein] + NADP(3-)  (cytosol)
   Genes: EJMNANGC_00993

151. 3-hydroxyacyl-[acyl-carrier-protein] dehydratase (n-C18:0)
   (R)-3-Hydroxyoctadecanoyl-[acyl-carrier protein] → H2O + Trans-octadec-2-enoyl-[acyl-carrier protein]  (cytosol)
   Genes: EJMNANGC_00854 or EJMNANGC_00178

152. Biomass reaction
   0.000223 (6R)-10-formyltetrahydrofolate(2-) [cytosol] + 2.6e-05 di-mu-sulfido-diiron(2+) [cytosol] + 0.000223 3-(all-trans-octaprenyl)benzene-1,2-diol [cytosol] + 0.00026 tetra-mu3-sulfido-tetrairon(2+) [cytosol] + 0.513689 L-alanine [cytosol] + 0.000223 (S)-S-adenosyl-L-methionine [cytosol] + 0.295792 L-argininium(1+) [cytosol] + 0.241055 L-asparagine [cytosol] + 0.241055 L-aspartate(1-) [cytosol] + 75.5522 ATP(4-) [cytosol] + 2e-06 biotinate [cytosol] + 0.005205 calcium(2+) [cytosol] + 0.005205 chloride [cytosol] + 0.000576 coenzyme A(4-) [cytosol] + 2.5e-05 cobalt(2+) [cytosol] + 0.133508 CTP(4-) [cytosol] + 0.000709 copper(2+) [cytosol] + 0.09158 L-cysteine zwitterion [cytosol] + 0.026166 dATP(4-) [cytosol] + 0.027017 dCTP(4-) [cytosol] + 0.027017 dGTP(4-) [cytosol] + 0.026166 dTTP(4-) [cytosol] + 0.000223 FAD [cytosol] + 0.006715 iron(2+) [cytosol] + 0.007808 iron(3+) [cytosol] + 0.26316 L-glutamine [cytosol] + 0.26316 L-glutamate(1-) [cytosol] + 0.612638 glycine [cytosol] + 0.215096 GTP(4-) [cytosol] + 70.0288 H2O [cytosol] + 0.094738 L-histidine zwitterion [cytosol] + 0.290529 L-isoleucine zwitterion [cytosol] + 0.195193 potassium(1+) [cytosol] + 0.019456 (KDO)2-lipid IVA(6-) [extracellular space] + 0.450531 L-leucine zwitterion [cytosol] + 0.343161 L-lysinium(1+) [cytosol] + 0.153686 L-methionine [cytosol] + 0.008675 magnesium(2+) [cytosol] + 0.000223 (6R)-5,10-methylenetetrahydrofolate(2-) [cytosol] + 0.000691 manganese(2+) [cytosol] + 7e-06 molybdate [cytosol] + 0.013894 Two disacharide linked murein units, pentapeptide crosslinked tetrapeptide (A2pm->D-ala) (middle of chain) [periplasm] + 0.001831 NAD(1-) [cytosol] + 0.000447 NADP(3-) [cytosol] + 0.013013 ammonium [cytosol] + 0.000323 nickel(2+) [cytosol] + 0.063814 1,2-dihexadecanoyl-sn-glycero-3-phosphoethanolamine zwitterion [periplasm] + 0.075214 Phosphatidylethanolamine (dihexadec-9enoyl, n-C16:1) [periplasm] + 0.185265 L-phenylalanine zwitterion [cytosol] + 0.000223 ferroheme b(2-) [cytosol] + 0.221055 L-proline [cytosol] + 0.000223 pyridoxal 5'-phosphate(2-) [cytosol] + 0.000223 riboflavin [cytosol] + 0.215792 L-serine [cytosol] + 0.000223 siroheme(8-) [cytosol] + 0.004338 sulfate [cytosol] + 9.8e-05 succinyl-CoA(5-) [cytosol] + 0.000223 (6S)-5,6,7,8-tetrahydrofolate(2-) [cytosol] + 0.000223 thiamine(1+) diphosphate(3-) [cytosol] + 0.253687 L-threonine zwitterion [cytosol] + 0.056843 L-tryptophan zwitterion [cytosol] + 0.137896 L-tyrosine [cytosol] + 5.5e-05 ditrans,polycis-undecaprenyl diphosphate(3-) [cytosol] + 0.144104 UTP(4-) [cytosol] + 0.423162 L-valine zwitterion [cytosol] + 0.000341 zinc(2+) [cytosol] → 75.3772 ADP(3-) [cytosol] + 75.3772 hydron [cytosol] + 75.3732 phosphate [cytosol] + 0.773903 diphosphate(3-) [cytosol]

153. Phosphatidylserine decarboxylase (n-C16:0)
   hydron + Phosphatidylserine (dihexadecanoyl, n-C16:0) → CO2 + 1,2-dihexadecanoyl-sn-glycero-3-phosphoethanolamine zwitterion  (cytosol)
   Genes: EJMNANGC_04140

154. Phosphatidylserine decarboxylase (n-C16:1)
   hydron + Phosphatidylserine (dihexadec-9-enoyl, n-C16:1) → CO2 + Phosphatidylethanolamine (dihexadec-9enoyl, n-C16:1)  (cytosol)
   Genes: EJMNANGC_04140

155. Cyclopropane fatty acid synthase (Phosphatidylethanolamine, n-C16:0)
   2 (S)-S-adenosyl-L-methionine + Phosphatidylethanolamine (dihexadec-9enoyl, n-C16:1) → 2 S-adenosyl-L-homocysteine zwitterion + Cyclopropane phosphatidylethanolamine (dihexadec-9,10-cyclo-anoyl, n-C16:0 cyclo) + 2 hydron  (cytosol)
   Genes: EJMNANGC_01635

156. S-adenosyl-L-methionine:adenine in DNA N6-methyltransferase
   Ecoli_panGEMs__C00821 + (S)-S-adenosyl-L-methionine ⇌ Ecoli_panGEMs__C03391 + S-adenosyl-L-homocysteine zwitterion  (cytosol)
   Genes: EJMNANGC_04337

157. Phosphatidylserine decarboxylase (n-C18:0)
   hydron + Phosphatidylserine (dioctadecanoyl, n-C18:0) → CO2 + 1,2-distearoylphosphatidylethanolamine zwitterion  (cytosol)
   Genes: EJMNANGC_04140

158. FAD reductase
   FAD + hydron + NADPH(4-) → FADH2(2-) + NADP(3-)  (cytosol)
   Genes: EJMNANGC_02730 and EJMNANGC_02729

159. Fe-enterobactin reduction (Fe(III)-unloading)
   FADH2(2-) + 2 Fe-enterobactin → 2 enterobactin + FAD + 2 iron(2+) + 2 hydron  (cytosol)

160. SUF [2Fe-2S] Synthesis
   ATP(4-) + FADH2(2-) + 2 iron(2+) + H2O + SufBCD scaffold complex + 2 SufSE with bound sulfur → ADP(3-) + FAD + 7 hydron + phosphate + SufBCD with bound [2Fe-2S] cluster + 2 SufSE sulfur acceptor complex  (cytosol)
   Genes: EJMNANGC_01654 and EJMNANGC_01657 and EJMNANGC_01655 and EJMNANGC_01656 and EJMNANGC_01653

161. SUF [2Fe-2S] Transfer
   4 hydron + SufBCD with bound [2Fe-2S] cluster → di-mu-sulfido-diiron(2+) + SufBCD scaffold complex  (cytosol)
   Genes: EJMNANGC_01656 and EJMNANGC_01655 and EJMNANGC_01658 and EJMNANGC_01657

162. Biotin synthase
   di-mu-sulfido-diiron(2+) + (S)-S-adenosyl-L-methionine + (4R,5S)-dethiobiotin(1-) → [2Fe-1S] desulfurated iron-sulfur cluster + biotinate + 5'-deoxyadenosine + hydron + L-methionine  (cytosol)
   Genes: EJMNANGC_00674

163. SUF [2Fe-2S] regeneration
   [2Fe-1S] desulfurated iron-sulfur cluster + ATP(4-) + H2O + SufBCD scaffold complex + SufSE with bound sulfur → ADP(3-) + 5 hydron + phosphate + SufBCD with bound [2Fe-2S] cluster + SufSE sulfur acceptor complex  (cytosol)
   Genes: EJMNANGC_01654 and EJMNANGC_01653 and EJMNANGC_01656 and EJMNANGC_01655 and EJMNANGC_01657

164. SUF [2Fe-2S] Synthesis II
   ATP(4-) + FADH2(2-) + 2 iron(2+) + H2O + SufBCD with bound [2Fe-2S] cluster + 2 SufSE with bound sulfur → ADP(3-) + FAD + 7 hydron + phosphate + SufBCD with two bound [2Fe-2S] clusters + 2 SufSE sulfur acceptor complex  (cytosol)
   Genes: EJMNANGC_01654 and EJMNANGC_01657 and EJMNANGC_01655 and EJMNANGC_01656 and EJMNANGC_01653

165. SUF [4Fe-4S] Reduction
   FADH2(2-) + 2 hydron + SufBCD with two bound [2Fe-2S] clusters → FAD + SufBCD with bound [4Fe-4S] cluster  (cytosol)
   Genes: EJMNANGC_01656 and EJMNANGC_01655 and EJMNANGC_01657

166. SUF [4Fe-4S] Transfer
   4 hydron + SufBCD with bound [4Fe-4S] cluster → tetra-mu3-sulfido-tetrairon(2+) + SufBCD scaffold complex  (cytosol)
   Genes: EJMNANGC_01656 and EJMNANGC_01655 and EJMNANGC_01658 and EJMNANGC_01657

167. Lipoate synthase
   tetra-mu3-sulfido-tetrairon(2+) + 2 (S)-S-adenosyl-L-methionine + hydron + NAD(1-) + Octanoate (protein bound) → di-mu-sulfido-diiron(2+) + 2 5'-deoxyadenosine + 2 iron(2+) + Lipoate (protein bound) + 2 L-methionine + NADH(2-)  (cytosol)
   Genes: EJMNANGC_00529

168. ISC [2Fe-2S] Synthesis
   FADH2(2-) + 2 iron(2+) + 2 IscS with bound sulfur + IscU scaffold protein → FAD + 6 hydron + 2 IscS sulfur acceptor protein + IscU with bound [2Fe-2S] cluster  (cytosol)
   Genes: EJMNANGC_02501 and EJMNANGC_02500

169. ISC Cysteine desulfuration
   L-cysteine zwitterion + IscS sulfur acceptor protein → L-alanine + IscS with bound sulfur  (cytosol)
   Genes: EJMNANGC_02501

170. MoaD sulfuration (nadh, assumed)
   IscS with bound sulfur + MoaD Protein with bound AMP + NADH(2-) → adenosine 5'-monophosphate(2-) + IscS sulfur acceptor protein + MoaD Protein with thiocarboxylate + NAD(1-)  (cytosol)
   Genes: EJMNANGC_00683 and EJMNANGC_02501

171. Molybdopterin synthase
   Cyclic pyranopterin monophosphate + copper(2+) + 2 MoaD Protein with thiocarboxylate → 5 hydron + 2 MoaD Protein with carboxylate + Molybdopterin  (cytosol)
   Genes: EJMNANGC_00684 and EJMNANGC_00683

172. Molybdopterin synthase sulfurylase
   ATP(4-) + hydron + MoaD Protein with carboxylate → MoaD Protein with bound AMP + diphosphate(3-)  (cytosol)
   Genes: EJMNANGC_00725

173. Molybdopterin adenylyltransferase
   ATP(4-) + hydron + Molybdopterin → Adenylated molybdopterin + diphosphate(3-)  (cytosol)
   Genes: EJMNANGC_00008

174. Bis-molybdenum cofactor synthase
   Molybdenum cofactor + Adenylated molybdopterin → adenosine 5'-monophosphate(2-) + Bis-molybdenum cofactor + copper(2+)  (cytosol)
   Genes: EJMNANGC_00726

175. Bis-molybdopterin guanine dinucleotide synthase (single GDP)
   Bis-molybdenum cofactor + GTP(4-) + hydron → Bis-molybdopterin mono-guanine dinucleotide + diphosphate(3-)  (cytosol)
   Genes: EJMNANGC_03823 or (EJMNANGC_03823 and EJMNANGC_03822)

176. Bis-molybdopterin guanine dinucleotide synthase
   Bis-molybdopterin mono-guanine dinucleotide + GTP(4-) + hydron → Bis-molybdopterin guanine dinucleotide + diphosphate(3-)  (cytosol)
   Genes: (EJMNANGC_03823 and EJMNANGC_03822) or EJMNANGC_03823

177. Tungsten bispterin cofactor synthase
   Adenylated molybdopterin + Tungsten binding cofactor → adenosine 5'-monophosphate(2-) + Tungsten bispterin cofactor + copper(2+)  (cytosol)
   Genes: EJMNANGC_00726

178. Tungsten bispterin guanine dinucleotide synthase (single GDP)
   Tungsten bispterin cofactor + GTP(4-) + hydron → Tungsten bispterin cofactor mono-guanine dinucleotide + diphosphate(3-)  (cytosol)
   Genes: (EJMNANGC_03823 and EJMNANGC_03822) or EJMNANGC_03823

179. Tungsten bispterin guanine dinucleotide synthase
   Tungsten bispterin cofactor mono-guanine dinucleotide + GTP(4-) + hydron → Tungsten bispterin cofactor guanine dinucleotide + diphosphate(3-)  (cytosol)
   Genes: (EJMNANGC_03823 and EJMNANGC_03822) or EJMNANGC_03823

180. Tungsten pterin cofactor synthase
   2 hydron + Adenylated molybdopterin + tungstate → adenosine 5'-monophosphate(2-) + copper(2+) + H2O + Tungsten binding cofactor  (cytosol)
   Genes: EJMNANGC_00726

181. Molybdenum cofactor synthase
   2 hydron + molybdate + Adenylated molybdopterin → adenosine 5'-monophosphate(2-) + copper(2+) + H2O + Molybdenum cofactor  (cytosol)
   Genes: EJMNANGC_00726

182. Molybdopterin guanine dinucleotide synthase
   GTP(4-) + hydron + Molybdenum cofactor → Molybdopterin guanine dinucleotide + diphosphate(3-)  (cytosol)
   Genes: (EJMNANGC_03823 and EJMNANGC_03822) or EJMNANGC_03823

183. Molybdopterin cytidine dinucleotide synthase
   CTP(4-) + hydron + Molybdenum cofactor → Molybdopterin cytosine dinucleotide + diphosphate(3-)  (cytosol)
   Genes: EJMNANGC_02844

184. Enoyl-[acyl-carrier-protein] reductase (NADH) (n-C14:0)
   hydron + NADH(2-) + Trans-Tetradec-2-enoyl-[acyl-carrier protein] → Myristoyl-ACP (n-C14:0ACP) + NAD(1-)  (cytosol)
   Genes: EJMNANGC_01258

185. Endotoxin Synthesis (myristoyl transferase)
   KDO(2)-lipid IV(A) with palmitoleoyl + Myristoyl-ACP (n-C14:0ACP) → Acyl carrier protein + Cold adapted KDO(2)-lipid (A)  (cytosol)
   Genes: EJMNANGC_01831

186. Glycerol-3-phosphate acyltransferase (C14:0)
   sn-glycerol 3-phosphate(2-) + Myristoyl-ACP (n-C14:0ACP) → 1-tetradecanoyl-sn-glycerol 3-phosphate + Acyl carrier protein  (cytosol)
   Genes: EJMNANGC_00994 and EJMNANGC_04014

187. 1-tetradecanoyl-sn-glycerol 3-phosphate O-acyltransferase (n-C14:0)
   1-tetradecanoyl-sn-glycerol 3-phosphate + Myristoyl-ACP (n-C14:0ACP) → Acyl carrier protein + 1,2-dimyrsitoylphosphatidate(2-)  (cytosol)
   Genes: EJMNANGC_02980

188. 3-oxoacyl-[acyl-carrier-protein] synthase (n-C16:0)
   hydron + Malonyl-[acyl-carrier protein] + Myristoyl-ACP (n-C14:0ACP) → 3-Oxohexadecanoyl-[acyl-carrier protein] + Acyl carrier protein + CO2  (cytosol)
   Genes: EJMNANGC_02299 or EJMNANGC_00995

189. Fatty-acyl-ACP hydrolase
   H2O + Myristoyl-ACP (n-C14:0ACP) → Acyl carrier protein + hydron + tetradecanoate  (cytosol)
   Genes: EJMNANGC_00319

190. Enoyl-[acyl-carrier-protein] reductase (NADPH) (n-C16:1)
   hydron + NADPH(4-) + Trans-3-cis-9-palmitoleoyl-[acyl-carrier protein] → Cis-hexadec-9-enoyl-[acyl-carrier protein] (n-C16:1) + NADP(3-)  (cytosol)
   Genes: EJMNANGC_01258

191. Glycerol-3-phosphate acyltransferase (C16:1)
   sn-glycerol 3-phosphate(2-) + Cis-hexadec-9-enoyl-[acyl-carrier protein] (n-C16:1) → 1-hexadec-9-enoyl-sn-glycerol 3-phosphate + Acyl carrier protein  (cytosol)
   Genes: EJMNANGC_00994 and EJMNANGC_04014

192. 1-hexadec-7-enoyl-sn-glycerol 3-phosphate O-acyltransferase (n-C16:1)
   1-hexadec-9-enoyl-sn-glycerol 3-phosphate + Cis-hexadec-9-enoyl-[acyl-carrier protein] (n-C16:1) → Acyl carrier protein + 1,2-dihexadec-9-enoyl-sn-glycerol 3-phosphate  (cytosol)
   Genes: EJMNANGC_02980

193. Fatty-acyl-ACP hydrolase
   H2O + Cis-hexadec-9-enoyl-[acyl-carrier protein] (n-C16:1) → Acyl carrier protein + hydron + palmitoleate  (cytosol)
   Genes: EJMNANGC_00319

194. 3-oxoacyl-[acyl-carrier-protein] synthase (n-C14:0)
   Dodecanoyl-ACP (n-C12:0ACP) + hydron + Malonyl-[acyl-carrier protein] → 3-Oxotetradecanoyl-[acyl-carrier protein] + Acyl carrier protein + CO2  (cytosol)
   Genes: EJMNANGC_02299 or EJMNANGC_00995

195. Enoyl-[acyl-carrier-protein] reductase (NADPH) (n-C10:0)
   hydron + NADPH(4-) + Trans-Dec-2-enoyl-[acyl-carrier protein] → Decanoyl-ACP (n-C10:0ACP) + NADP(3-)  (cytosol)
   Genes: EJMNANGC_01258

196. Fatty-acyl-ACP hydrolase
   Decanoyl-ACP (n-C10:0ACP) + H2O → Acyl carrier protein + decanoate + hydron  (cytosol)
   Genes: EJMNANGC_00319

197. Enoyl-[acyl-carrier-protein] reductase (NADH) (n-C12:1)
   hydron + NADH(2-) + Trans-3-cis-5-dodecenoyl-[acyl-carrier protein] → Cis-dodec-5-enoyl-[acyl-carrier protein] (n-C12:1) + NAD(1-)  (cytosol)
   Genes: EJMNANGC_01258

198. Sirohydrochlorin dehydrogenase (NAD)
   precorrin-2(7-) + NAD(1-) → hydron + NADH(2-) + Sirohydrochlorin  (cytosol)
   Genes: EJMNANGC_03327

199. Phosphatidylserine decarboxylase (n-C14:1)
   hydron + Phosphatidylserine (ditetradec-7-enoyl, n-C14:1) → CO2 + Phosphatidylethanolamine (ditetradec-7-enoyl, n-C14:1)  (cytosol)
   Genes: EJMNANGC_04140

200. Enoyl-[acyl-carrier-protein] reductase (NADH) (n-C10:0)
   hydron + NADH(2-) + Trans-Dec-2-enoyl-[acyl-carrier protein] → Decanoyl-ACP (n-C10:0ACP) + NAD(1-)  (cytosol)
   Genes: EJMNANGC_01258

201. 4-amino-2-methyl-5-phosphomethylpyrimidine synthetase
   5-amino-1-(5-phospho-D-ribosyl)imidazole + H2O + NAD(1-) → 4-amino-2-methyl-5-phosphonatooxymethylpyrimidine(2-) + 2 formate + 3 hydron + NADH(2-)  (cytosol)
   Genes: EJMNANGC_03963

202. Enoyl-[acyl-carrier-protein] reductase (NADH) (n-C12:0)
   hydron + NADH(2-) + Trans-Dodec-2-enoyl-[acyl-carrier protein] → Dodecanoyl-ACP (n-C12:0ACP) + NAD(1-)  (cytosol)
   Genes: EJMNANGC_01258

203. Glycerol-3-phosphate acyltransferase (C12:0)
   Dodecanoyl-ACP (n-C12:0ACP) + sn-glycerol 3-phosphate(2-) → 1-lauroyl-sn-glycerol 3-phosphate(2-) + Acyl carrier protein  (cytosol)
   Genes: EJMNANGC_00994 and EJMNANGC_04014

204. Fatty-acyl-ACP hydrolase
   Dodecanoyl-ACP (n-C12:0ACP) + H2O → Acyl carrier protein + dodecanoate + hydron  (cytosol)
   Genes: EJMNANGC_00319

205. 2-acyl-glycerophospho-ethanolamine acyltransferase (n-C12:0)
   2-Acyl-sn-glycero-3-phosphoethanolamine (n-C12:0) + ATP(4-) + dodecanoate → adenosine 5'-monophosphate(2-) + Phosphatidylethanolamine (didodecanoyl, n-C12:0) + diphosphate(3-)  (cytosol)
   Genes: EJMNANGC_02803

206. 2-acyl-glycerophospho-glycerol acyltransferase (n-C12:0)
   2-Acyl-sn-glycero-3-phosphoglycerol (n-C12:0) + ATP(4-) + dodecanoate → adenosine 5'-monophosphate(2-) + Phosphatidylglycerol (didodecanoyl, n-C12:0) + diphosphate(3-)  (cytosol)
   Genes: EJMNANGC_02803

207. Enoyl-[acyl-carrier-protein] reductase (NADH) (n-C16:0)
   hydron + NADH(2-) + Trans-Hexadec-2-enoyl-[acyl-carrier protein] → NAD(1-) + Palmitoyl-ACP (n-C16:0ACP)  (cytosol)
   Genes: EJMNANGC_01258

208. Fatty-acyl-ACP hydrolase
   H2O + Palmitoyl-ACP (n-C16:0ACP) → Acyl carrier protein + hydron + hexadecanoate  (cytosol)
   Genes: EJMNANGC_00319

209. Enoyl-[acyl-carrier-protein] reductase (NADPH) (n-C14:0)
   hydron + NADPH(4-) + Trans-Tetradec-2-enoyl-[acyl-carrier protein] → Myristoyl-ACP (n-C14:0ACP) + NADP(3-)  (cytosol)
   Genes: EJMNANGC_01258

210. Acyl-(acyl carrier protein):phosphate acyltransferase (C14:0)
   hydron + Myristoyl-ACP (n-C14:0ACP) + phosphate → Acyl carrier protein + Tetradecanoyl-phosphate (n-C14:0)  (cytosol)
   Genes: EJMNANGC_00994 and EJMNANGC_00990

211. Acyl-phosphate:glycerol-3-phosphate acyltransferase (C14:0)
   sn-glycerol 3-phosphate(2-) + Tetradecanoyl-phosphate (n-C14:0) → 1-tetradecanoyl-sn-glycerol 3-phosphate + hydron + phosphate  (cytosol)
   Genes: EJMNANGC_03020

212. Phosphatidylserine decarboxylase (n-C12:0)
   hydron + Phosphatidylserine (didodecanoyl, n-C12:0) → CO2 + Phosphatidylethanolamine (didodecanoyl, n-C12:0)  (cytosol)
   Genes: EJMNANGC_04140

213. Enoyl-[acyl-carrier-protein] reductase (NADH) (n-C4:0)
   But-2-enoyl-[acyl-carrier protein] + hydron + NADH(2-) → Butyryl-ACP (n-C4:0ACP) + NAD(1-)  (cytosol)
   Genes: EJMNANGC_01258

214. Gamma-hydroxybutyrate dehydrogenase (NADH)
   hydron + NADH(2-) + 4-oxobutanoate ⇌ Gamma-hydroxybutyrate + NAD(1-)  (cytosol)
   Genes: EJMNANGC_03849

215. glyceraldehyde-3-phosphate dehydrogenase
   glyceraldehyde 3-phosphate(2-) + NAD(1-) + phosphate ⇌ 3-phosphonato-D-glyceroyl phosphate(4-) + hydron + NADH(2-)  (cytosol)
   Genes: EJMNANGC_01387

216. Phosphatidylserine decarboxylase (n-C18:1)
   hydron + Phosphatidylserine (dioctadec-11-enoyl, n-C18:1) → CO2 + Phosphatidylethanolamine (dioctadec-11-enoyl, n-C18:1)  (cytosol)
   Genes: EJMNANGC_04140

217. Cyclopropane fatty acid synthase (Phosphatidylethanolamine, n-C18:0)
   2 (S)-S-adenosyl-L-methionine + Phosphatidylethanolamine (dioctadec-11-enoyl, n-C18:1) → 2 S-adenosyl-L-homocysteine zwitterion + Cyclopropane phosphatidylethanolamine (dioctadec-11,12-cyclo-anoyl, n-C18:0 cyclo) + 2 hydron  (cytosol)
   Genes: EJMNANGC_01635

218. Enoyl-[acyl-carrier-protein] reductase (NADH) (n-C6:0)
   hydron + NADH(2-) + Trans-Hex-2-enoyl-[acyl-carrier protein] → Hexanoyl-ACP (n-C6:0ACP) + NAD(1-)  (cytosol)
   Genes: EJMNANGC_01258

219. Enoyl-[acyl-carrier-protein] reductase (NADH) (n-C8:0)
   hydron + NADH(2-) + Trans-Oct-2-enoyl-[acyl-carrier protein] → NAD(1-) + Octanoyl-ACP (n-C8:0ACP)  (cytosol)
   Genes: EJMNANGC_01258

220. Lipoyl(octanoyl) transferase
   hydron + Octanoyl-ACP (n-C8:0ACP) → Acyl carrier protein + Octanoate (protein bound)  (cytosol)
   Genes: EJMNANGC_00531

221. NADH peroxidase, EC 1.11.1.1
   hydrogen peroxide + hydron + NADH(2-) → 2 H2O + NAD(1-)  (cytosol)
   Genes: EJMNANGC_00507 and EJMNANGC_00506

222. Pyruvate synthase
   coenzyme A(4-) + 2 Flavodoxin semi oxidized + pyruvate ⇌ acetyl-CoA(4-) + CO2 + 2 Flavodoxin reduced + hydron  (cytosol)
   Genes: (EJMNANGC_01347 and EJMNANGC_00582) or (EJMNANGC_01347 and EJMNANGC_02862)

223. 2C-methyl-D-erythritol 2,4 cyclodiphosphate dehydratase
   2-C-methyl-D-erythritol 2,4-cyclic diphosphate(2-) + 2 Flavodoxin reduced + hydron → 2 Flavodoxin semi oxidized + (2E)-4-hydroxy-3-methylbut-2-enyl diphosphate(3-) + H2O  (cytosol)
   Genes: (EJMNANGC_02486 and EJMNANGC_02862) or (EJMNANGC_02486 and EJMNANGC_00582)

224. Flavodoxin reductase (NADPH)
   2 Flavodoxin semi oxidized + NADPH(4-) → 2 Flavodoxin reduced + hydron + NADP(3-)  (cytosol)
   Genes: (EJMNANGC_03894 and EJMNANGC_02862) or (EJMNANGC_03894 and EJMNANGC_00582)

225. Ribonucleoside-triphosphate reductase (ATP) (flavodoxin)
   ATP(4-) + 2 Flavodoxin reduced + 2 hydron → dATP(4-) + 2 Flavodoxin semi oxidized + H2O  (cytosol)
   Genes: (EJMNANGC_03894 and EJMNANGC_00582 and EJMNANGC_04219 and EJMNANGC_04218) or (EJMNANGC_03894 and EJMNANGC_02862 and EJMNANGC_04219 and EJMNANGC_04218) or (EJMNANGC_00582 and EJMNANGC_04219) or (EJMNANGC_02862 and EJMNANGC_04219)

226. Ribonucleoside-triphosphate reductase (GTP) (flavodoxin)
   2 Flavodoxin reduced + GTP(4-) + 2 hydron → dGTP(4-) + 2 Flavodoxin semi oxidized + H2O  (cytosol)
   Genes: (EJMNANGC_03894 and EJMNANGC_02862 and EJMNANGC_04219 and EJMNANGC_04218) or (EJMNANGC_02862 and EJMNANGC_04219) or (EJMNANGC_03894 and EJMNANGC_00582 and EJMNANGC_04219 and EJMNANGC_04218) or (EJMNANGC_00582 and EJMNANGC_04219)

227. Ribonucleoside-triphosphate reductase (CTP) (flavodoxin)
   CTP(4-) + 2 Flavodoxin reduced + 2 hydron → dCTP(4-) + 2 Flavodoxin semi oxidized + H2O  (cytosol)
   Genes: (EJMNANGC_03894 and EJMNANGC_00582 and EJMNANGC_04219 and EJMNANGC_04218) or (EJMNANGC_03894 and EJMNANGC_02862 and EJMNANGC_04219 and EJMNANGC_04218) or (EJMNANGC_02862 and EJMNANGC_04219) or (EJMNANGC_00582 and EJMNANGC_04219)

228. Ribonucleoside-triphosphate reductase (UTP) (flavodoxin)
   2 Flavodoxin reduced + 2 hydron + UTP(4-) → dUTP(4-) + 2 Flavodoxin semi oxidized + H2O  (cytosol)
   Genes: (EJMNANGC_03894 and EJMNANGC_00582 and EJMNANGC_04219 and EJMNANGC_04218) or (EJMNANGC_03894 and EJMNANGC_02862 and EJMNANGC_04219 and EJMNANGC_04218) or (EJMNANGC_00582 and EJMNANGC_04219) or (EJMNANGC_02862 and EJMNANGC_04219)

229. 3-Oxo-glutaryl-[ACP] methyl ester synthase
   hydron + Malonyl-[acyl-carrier protein] + malonyl-CoA methyl ester(4-) → CO2 + coenzyme A(4-) + 3-Oxo-glutaryl-[acyl-carrier protein] methyl ester  (cytosol)
   Genes: EJMNANGC_00991

230. 3-Oxo-glutaryl-[ACP] methyl ester reductase
   hydron + NADPH(4-) + 3-Oxo-glutaryl-[acyl-carrier protein] methyl ester → 3-Hydroxyglutaryl-[acyl-carrier protein] methyl ester + NADP(3-)  (cytosol)
   Genes: EJMNANGC_00993

231. 3-Oxo-glutaryl-[ACP] methyl ester dehydratase
   3-Hydroxyglutaryl-[acyl-carrier protein] methyl ester → Enoylglutaryl-[acyl-carrier protein] methyl ester + H2O  (cytosol)
   Genes: EJMNANGC_00178

232. Enoylglutaryl-[ACP] methyl ester reductase
   Enoylglutaryl-[acyl-carrier protein] methyl ester + hydron + NADPH(4-) → Glutaryl-[acyl-carrier protein] methyl ester + NADP(3-)  (cytosol)
   Genes: EJMNANGC_01258

233. 3-Oxo-pimeloyl-[ACP] methyl ester synthase
   Glutaryl-[acyl-carrier protein] methyl ester + hydron + Malonyl-[acyl-carrier protein] → Acyl carrier protein + CO2 + 3-Oxo-pimeloyl-[acyl-carrier protein] methyl ester  (cytosol)
   Genes: EJMNANGC_02299

234. 3-Oxo-pimeloyl-[ACP] methyl ester reductase
   hydron + NADPH(4-) + 3-Oxo-pimeloyl-[acyl-carrier protein] methyl ester → 3-Hydroxypimeloyl-[acyl-carrier protein] methyl ester + NADP(3-)  (cytosol)
   Genes: EJMNANGC_00993

235. 3-Oxo-pimeloyl-[ACP] methyl ester dehydratase
   3-Hydroxypimeloyl-[acyl-carrier protein] methyl ester → Enoylpimeloyl-[acyl-carrier protein] methyl ester + H2O  (cytosol)
   Genes: EJMNANGC_00178

236. Enoylpimeloyl-[ACP] methyl ester reductase
   Enoylpimeloyl-[acyl-carrier protein] methyl ester + hydron + NADPH(4-) → NADP(3-) + Pimeloyl-[acyl-carrier protein] methyl ester  (cytosol)
   Genes: EJMNANGC_01258

237. Pimeloyl-[ACP] methyl ester esterase
   H2O + Pimeloyl-[acyl-carrier protein] methyl ester → methanol + Pimeloyl-[acyl-carrier protein]  (cytosol)
   Genes: EJMNANGC_03370

238. 8-amino-7-oxononanoate synthase
   L-alanine + Pimeloyl-[acyl-carrier protein] → (8S)-8-amino-7-oxononanoic acid zwitterion + Acyl carrier protein + CO2  (cytosol)
   Genes: EJMNANGC_00675

239. 3-hydroxy-2,4-pentadione 5-phosphate thiolase
   coenzyme A(4-) + 3-hydroxy-5-phosphonooxypentane-2,4-dione → acetyl-CoA(4-) + glycerone phosphate(2-)  (cytosol)
   Genes: EJMNANGC_01487

240. DTDP-4-amino-4,6-dideoxy-D-glucose acetyltransferase
   acetyl-CoA(4-) + DTDP-4-amino-4,6-dideoxy-D-galactose → coenzyme A(4-) + DTDP-4-acetamido-4,6-dideoxy-D-galactose + hydron  (cytosol)
   Genes: EJMNANGC_03758

241. DTDP-N-4-acetamido-4,6-dideoxy-D-galactose transferase
   DTDP-4-acetamido-4,6-dideoxy-D-galactose + beta-D-ManNAcA-(1->4)-alpha-D-GlcNAc-1-diphospho-ditrans,polycis-undecaprenol(3-) → dTDP(3-) + hydron + alpha-D-FucNAc4-(1->4)-beta-D-ManNAcA-(1->4)-D-GlcNAc-undecaprenyl diphosphate(3-)  (cytosol)
   Genes: EJMNANGC_03761

242. Acyl-(acyl carrier protein):phosphate acyltransferase (C14:1)
   hydron + phosphate + Cis-tetradec-7-enoyl-[acyl-carrier protein] (n-C14:1) → Acyl carrier protein + Tetradecanoyl-phosphate (n-C14:1)  (cytosol)
   Genes: EJMNANGC_00994 and EJMNANGC_00990

243. Acyl-phosphate:glycerol-3-phosphate acyltransferase (C14:1)
   sn-glycerol 3-phosphate(2-) + Tetradecanoyl-phosphate (n-C14:1) → 1-tetradec-7-enoyl-sn-glycerol 3-phosphate + hydron + phosphate  (cytosol)
   Genes: EJMNANGC_03020

244. Acyl-(acyl carrier protein):phosphate acyltransferase (C16:1)
   hydron + Cis-hexadec-9-enoyl-[acyl-carrier protein] (n-C16:1) + phosphate → Acyl carrier protein + Hexadecanoyl-phosphate (n-C16:1)  (cytosol)
   Genes: EJMNANGC_00994 and EJMNANGC_00990

245. Acyl-phosphate:glycerol-3-phosphate acyltransferase (C16:1)
   sn-glycerol 3-phosphate(2-) + Hexadecanoyl-phosphate (n-C16:1) → 1-hexadec-9-enoyl-sn-glycerol 3-phosphate + hydron + phosphate  (cytosol)
   Genes: EJMNANGC_03020

246. ISC [4Fe-4S] Reduction
   FADH2(2-) + 2 hydron + IscU with two bound [2Fe-2S] clusters → FAD + IscU with bound [4Fe-4S] cluster  (cytosol)
   Genes: EJMNANGC_02500

247. ISC [4Fe-4S] Transfer
   4 hydron + IscU with bound [4Fe-4S] cluster → tetra-mu3-sulfido-tetrairon(2+) + IscU scaffold protein  (cytosol)
   Genes: EJMNANGC_02500 and EJMNANGC_02499

248. Iron-sulfur cluster damage (peroxide, spontaneous)
   2 tetra-mu3-sulfido-tetrairon(2+) + hydrogen peroxide + 2 hydron → 2 [3Fe-4S] damaged iron-sulfur cluster + 2 iron(3+) + 2 H2O  (cytosol)
   Genes: none (spontaneous)

249. Iron-sulfur cluster repair
   [3Fe-4S] damaged iron-sulfur cluster + iron(2+) → tetra-mu3-sulfido-tetrairon(2+)  (cytosol)
   Genes: EJMNANGC_04189

250. Iron-sulfur cluster damage (nitrous oxide, spontaneous)
   2 tetra-mu3-sulfido-tetrairon(2+) + 2 hydron + 2 nitric oxide → 2 [3Fe-4S] damaged iron-sulfur cluster + 2 iron(3+) + H2O + dinitrogen oxide  (cytosol)
   Genes: none (spontaneous)

251. ISC [2Fe-2S] regeneration
   [2Fe-1S] desulfurated iron-sulfur cluster + IscS with bound sulfur + IscU scaffold protein → 4 hydron + IscS sulfur acceptor protein + IscU with bound [2Fe-2S] cluster  (cytosol)
   Genes: EJMNANGC_02500 and EJMNANGC_02501

252. ISC [2Fe-2S] Transfer
   4 hydron + IscU with bound [2Fe-2S] cluster → di-mu-sulfido-diiron(2+) + IscU scaffold protein  (cytosol)
   Genes: EJMNANGC_02500 and EJMNANGC_02499

253. ISC [2Fe-2S] Synthesis II
   FADH2(2-) + 2 iron(2+) + 2 IscS with bound sulfur + IscU with bound [2Fe-2S] cluster → FAD + 6 hydron + 2 IscS sulfur acceptor protein + IscU with two bound [2Fe-2S] clusters  (cytosol)
   Genes: EJMNANGC_02501 and EJMNANGC_02500

254. Aminomethyltransferase
   (6S)-5-formyltetrahydrofolate(2-) + hydron → H2O + (6R)-5,10-methenyltetrahydrofolate  (cytosol)
   Genes: EJMNANGC_02878

255. Acyl-(acyl carrier protein):phosphate acyltransferase (C12:0)
   Dodecanoyl-ACP (n-C12:0ACP) + hydron + phosphate → Acyl carrier protein + Dodecanoly-phosphate (n-C12:0)  (cytosol)
   Genes: EJMNANGC_00994 and EJMNANGC_00990

256. Acyl-phosphate:glycerol-3-phosphate acyltransferase (C12:0)
   Dodecanoly-phosphate (n-C12:0) + sn-glycerol 3-phosphate(2-) → 1-lauroyl-sn-glycerol 3-phosphate(2-) + hydron + phosphate  (cytosol)
   Genes: EJMNANGC_03020

257. Acyl-(acyl carrier protein):phosphate acyltransferase (C16:0)
   hydron + Palmitoyl-ACP (n-C16:0ACP) + phosphate → Acyl carrier protein + Hexadecanoyl-phosphate (n-C16:0)  (cytosol)
   Genes: EJMNANGC_00994 and EJMNANGC_00990

258. Acylphosphatase (C16:0)
   H2O + Hexadecanoyl-phosphate (n-C16:0) → 2 hydron + hexadecanoate + phosphate  (cytosol)
   Genes: EJMNANGC_00868

259. Dihydropteridine reductase
   6,7-Dihydropteridine + 3 hydron + NADPH(4-) → NADP(3-) + 5,6,7,8-tetrahydropteridine  (cytosol)
   Genes: EJMNANGC_00475

260. Dihydropteridine reductase (NADH)
   6,7-Dihydropteridine + 3 hydron + NADH(2-) → NAD(1-) + 5,6,7,8-tetrahydropteridine  (cytosol)
   Genes: EJMNANGC_00475

261. Thiazole phosphate synthesis
   ATP(4-) + dehydroglycinate + 1-deoxy-D-xylulose 5-phosphate(2-) + hydron + IscS with bound sulfur + NADPH(4-) → 4-methyl-5-(2-phosphonatooxyethyl)thiazole(2-) + adenosine 5'-monophosphate(2-) + CO2 + 2 H2O + IscS sulfur acceptor protein + NADP(3-) + diphosphate(3-)  (cytosol)
   Genes: EJMNANGC_00338 and EJMNANGC_03958 and EJMNANGC_02501 and EJMNANGC_03961 and EJMNANGC_03960

262. Octanoate non-lipoylated apo domain ligase
   ATP(4-) + hydron + octanoate → adenosine 5'-monophosphate(2-) + Octanoate (protein bound) + diphosphate(3-)  (cytosol)
   Genes: EJMNANGC_04377

263. ATP:L-threonyl,HCO3- adenylyltransferase
   ATP(4-) + hydron + Ecoli_panGEMs__h2co3 + L-threonine zwitterion → Ecoli_panGEMs__C20641 + H2O + diphosphate(3-)  (cytosol)
   Genes: EJMNANGC_03240

264. L-threonylcarbamoyladenylate:adenine37 in tRNA N6-L-threonylcarbamoyltransferase
   Ecoli_panGEMs__C17324 + Ecoli_panGEMs__C20641 → Ecoli_panGEMs__C20751 + adenosine 5'-monophosphate(2-)  (cytosol)
   Genes: EJMNANGC_03026

265. 2-acyl-glycerophospho-glycerol acyltransferase (n-C16:0)
   2-Acyl-sn-glycero-3-phosphoglycerol (n-C16:0) + ATP(4-) + hexadecanoate → adenosine 5'-monophosphate(2-) + Phosphatidylglycerol (dihexadecanoyl, n-C16:0) + diphosphate(3-)  (cytosol)
   Genes: EJMNANGC_02803

266. Lysophospholipase L2 (acyltransferase, 2-acyl-glycerophosphoglycerol, n-C16:0)
   2-Acyl-sn-glycero-3-phosphoglycerol (n-C16:0) + Phosphatidylglycerol (dihexadecanoyl, n-C16:0) → Acyl phosphatidylglycerol (n-C16:0) + sn-glycero-3-phosphoglycerol(1-)  (cytosol)
   Genes: EJMNANGC_03793

267. Lysophospholipase L2 (acyltransferase, 2-acyl-glycerophosphoethanolamine, n-C16:0)
   2-hexadecanoyl-sn-glycero-3-phosphoethanolamine zwitterion + Phosphatidylglycerol (dihexadecanoyl, n-C16:0) → Acyl phosphatidylglycerol (n-C16:0) + glycerophosphatidylethanolamine  (cytosol)
   Genes: EJMNANGC_03793

268. Acyl-phosphate:glycerol-3-phosphate acyltransferase (C16:0)
   sn-glycerol 3-phosphate(2-) + Hexadecanoyl-phosphate (n-C16:0) → 1-palmitoyl-sn-glycerol 3-phosphate(2-) + hydron + phosphate  (cytosol)
   Genes: EJMNANGC_03020

269. Acylphosphatase (C12:0)
   Dodecanoly-phosphate (n-C12:0) + H2O → dodecanoate + 2 hydron + phosphate  (cytosol)
   Genes: EJMNANGC_00868

270. Acylphosphatase (C16:1)
   H2O + Hexadecanoyl-phosphate (n-C16:1) → 2 hydron + palmitoleate + phosphate  (cytosol)
   Genes: EJMNANGC_00868

271. 2-acyl-glycerophospho-ethanolamine acyltransferase (n-C16:1)
   2-Acyl-sn-glycero-3-phosphoethanolamine (n-C16:1) + ATP(4-) + palmitoleate → adenosine 5'-monophosphate(2-) + Phosphatidylethanolamine (dihexadec-9enoyl, n-C16:1) + diphosphate(3-)  (cytosol)
   Genes: EJMNANGC_02803

272. 2-acyl-glycerophospho-glycerol acyltransferase (n-C16:1)
   2-Acyl-sn-glycero-3-phosphoglycerol (n-C16:1) + ATP(4-) + palmitoleate → adenosine 5'-monophosphate(2-) + Phosphatidylglycerol (dihexadec-9-enoyl, n-C16:1) + diphosphate(3-)  (cytosol)
   Genes: EJMNANGC_02803

273. Lysophospholipase L2 (acyltransferase, 2-acyl-glycerophosphoglycerol, n-C16:1)
   2-Acyl-sn-glycero-3-phosphoglycerol (n-C16:1) + Phosphatidylglycerol (dihexadec-9-enoyl, n-C16:1) → Acyl phosphatidylglycerol (n-C16:1) + sn-glycero-3-phosphoglycerol(1-)  (cytosol)
   Genes: EJMNANGC_03793

274. Cyclopropane fatty acid synthase (Phosphatidylglycerol, n-C16:0)
   2 (S)-S-adenosyl-L-methionine + Phosphatidylglycerol (dihexadec-9-enoyl, n-C16:1) → 2 S-adenosyl-L-homocysteine zwitterion + Cyclopropane phosphatidylglycerol (dihexadec-9,10-cyclo-anoyl, n-C16:0 cyclo) + 2 hydron  (cytosol)
   Genes: EJMNANGC_01635

275. Lysophospholipase L2 (acyltransferase, 2-acyl-glycerophosphoethanolamine, n-C16:1)
   2-Acyl-sn-glycero-3-phosphoethanolamine (n-C16:1) + Phosphatidylglycerol (dihexadec-9-enoyl, n-C16:1) → Acyl phosphatidylglycerol (n-C16:1) + glycerophosphatidylethanolamine  (cytosol)
   Genes: EJMNANGC_03793

276. Acylphosphatase (C14:1)
   H2O + Tetradecanoyl-phosphate (n-C14:1) → 2 hydron + phosphate + myristoleate  (cytosol)
   Genes: EJMNANGC_00868

277. 2-acyl-glycerophospho-ethanolamine acyltransferase (n-C14:1)
   2-Acyl-sn-glycero-3-phosphoethanolamine (n-C14:1) + ATP(4-) + myristoleate → adenosine 5'-monophosphate(2-) + Phosphatidylethanolamine (ditetradec-7-enoyl, n-C14:1) + diphosphate(3-)  (cytosol)
   Genes: EJMNANGC_02803

278. 2-acyl-glycerophospho-glycerol acyltransferase (n-C14:1)
   2-Acyl-sn-glycero-3-phosphoglycerol (n-C14:1) + ATP(4-) + myristoleate → adenosine 5'-monophosphate(2-) + Phosphatidylglycerol (ditetradec-7-enoyl, n-C14:1) + diphosphate(3-)  (cytosol)
   Genes: EJMNANGC_02803

279. Lysophospholipase L2 (acyltransferase, 2-acyl-glycerophosphoglycerol, n-C14:1)
   2-Acyl-sn-glycero-3-phosphoglycerol (n-C14:1) + Phosphatidylglycerol (ditetradec-7-enoyl, n-C14:1) → Acyl phosphatidylglycerol (n-C14:1) + sn-glycero-3-phosphoglycerol(1-)  (cytosol)
   Genes: EJMNANGC_03793

280. Lysophospholipase L2 (acyltransferase, 2-acyl-glycerophosphoethanolamine, n-C14:1)
   2-Acyl-sn-glycero-3-phosphoethanolamine (n-C14:1) + Phosphatidylglycerol (ditetradec-7-enoyl, n-C14:1) → Acyl phosphatidylglycerol (n-C14:1) + glycerophosphatidylethanolamine  (cytosol)
   Genes: EJMNANGC_03793

281. Rhamanosyl-N-acetylglucosamyl-undecaprenyl diphosphate O-acetyltransferase (LPS O16 antigen biosynthesis)
   acetyl-CoA(4-) + Rhamanosyl-N-acetylglucosamyl-undecaprenyl diphosphate → O-acetyl-rhamanosyl-N-acetylglucosamyl-undecaprenyl diphosphate + coenzyme A(4-)  (cytosol)
   Genes: EJMNANGC_02003

282. Glucosyltransferase I (LPS O16 antigen biosynthesis)
   O-acetyl-rhamanosyl-N-acetylglucosamyl-undecaprenyl diphosphate + UDP-alpha-D-glucose(2-) → Glucosyl-O-acetyl-rhamanosyl-N-acetylglucosamyl-undecaprenyl diphosphate + hydron + UDP(3-)  (cytosol)
   Genes: EJMNANGC_02002